Propanoate metabolism in Streptococcus pseudopneumoniae IS7493
Subsystem of AGORA 1.03 Streptococcus pseudopneumoniae IS7493, a genome-scale metabolic model of Streptococcus pseudopneumoniae IS7493. It holds 7 reactions and 6 genes.

- 2-Hydroxybutyrate + NAD+ ⇌ 2-Oxobutanoate + H+ + NADH in the cytosol. 2-Hydroxybutyrate:NAD+ Oxidoreductase (EC 1.1.1.27), encoded by g.23632.CDS.1972.
- 2-Oxobutanoate + CoA → Formate + Propanoyl-CoA in the cytosol. 2-Oxobutanoate formate lyase (EC 2.3.1, 2.3.1.54), encoded by g.23632.CDS.857.
- phosphate + Propanoyl-CoA → CoA + Propanoyl phosphate in the cytosol. Phosphate acetyltransferase (EC 2.3.1.222, 2.3.1.8), encoded by g.23632.CDS.1220.
- ADP + Propanoyl phosphate ⇌ ATP + propionate in the cytosol. Propionate kinase (EC 2.7.2.15), encoded by g.23632.CDS.2164.
- (S)-methylmalonyl-CoA(5-) + pyruvate ⇌ Oxaloacetate + Propanoyl-CoA in the cytosol. S 2 Methyl 3 oxopropanoyl CoA pyruvate carboxyltransferase, encoded by g.23632.CDS.1121.
- Malonyl-CoA + pyruvate ⇌ Acetyl-CoA + Oxaloacetate in the cytosol. Malonyl CoA pyruvate carboxytransferase, encoded by g.23632.CDS.1121.
- CoA + 3-oxopropanoate + NADP+ ⇌ H+ + Malonyl-CoA + NADPH in the cytosol. 3-Oxopropanoate:NADP+ oxidoreductase (decarboxylating, CoA-acetylating), encoded by g.23632.CDS.1772.